De Novo Triacylglycerol Biosynthesis TG(20:0/21:0/i-12:0) (SMP0033861, PW034763)

Organism: Homo sapiens
Category: Metabolite Pathway / Metabolic

Summary
A triglyceride (TG, triacylglycerol, TAG, or triacylglyceride) is an ester derived from glycerol and three fatty acids. Triglycerides are the main constituents of body fat in humans and other animals, as well as vegetable fat. They are also present in the blood to enable the bidirectional transference of adipose fat and blood glucose from the liver, and are a major component of human skin oils. (Wikipedia) De novo biosynthesis of triglycerides is also known as the phosphatidic acid pathway, and it is mainly associated with the liver and adipose tissue. All membrane-localized enzymes are coloured dark green in the image. First, dihydroxyacetone phosphate (or glycerone phosphate) from glycolysis is used by the cytosolic enzyme glycerol-3-phosphate dehydrogenase [NAD(+)] to synthesize sn-glycerol 3-phosphate. Second, the mitochondrial outer membrane enzyme glycerol-3-phosphate acyltransferase esterifies an acyl-group to the sn-1 position of sn-glycerol 3-phosphate to form 1-acyl-sn-glycerol 3-phosphate (lysophosphatidic acid or LPA). The next three steps are localized to the endoplasmic reticulum membrane. The enzyme 1-acyl-sn-glycerol-3-phosphate acyltransferase converts LPA into phosphatidic acid (1,2-diacyl-sn-glycerol 3-phosphate) by esterifying an acyl-group to the sn-2 position of the glycerol backbone. Next, magnesium-dependent phosphatidate phosphatase catalyzes the conversion of phosphatidic acid into diacylglycerol. Last, the enzyme diacylglycerol O-acyltransferase synthesizes triacylglycerol from diacylglycerol and a fatty acyl-CoA.

Reactions
1. NADH + Dihydroxyacetone phosphate + Hydrogen Ion => NAD + Glycerol 3-phosphate; catalysed by Glycerol-3-phosphate dehydrogenase [NAD(+)], cytoplasmic (GPD1)
2. Eicosanoyl-CoA + Glycerol 3-phosphate => Coenzyme A + LPA(20:0/0:0); catalysed by Glycerol-3-phosphate acyltransferase 1, mitochondrial (GPAM)
3. LPA(20:0/0:0) + Heneicosanoyl-CoA => Coenzyme A + PA(20:0/21:0); catalysed by 1-acyl-sn-glycerol-3-phosphate acyltransferase alpha (AGPAT1)
4. Water + PA(20:0/21:0) => DG(20:0/21:0/0:0) + Phosphate; catalysed by Phosphatidate phosphatase LPIN1 (LPIN1)
5. Isododecanoyl-CoA + DG(20:0/21:0/0:0) => Coenzyme A + TG(20:0/21:0/i-12:0); catalysed by Diacylglycerol O-acyltransferase 1 (DGAT1)

Linked pathways
Glycolysis via Dihydroxyacetone phosphate

Proteins
Glycerol-3-phosphate acyltransferase 1, mitochondrial (GPAM, Q9HCL2); Glycerol-3-phosphate dehydrogenase [NAD(+)], cytoplasmic (GPD1, P21695); 1-acyl-sn-glycerol-3-phosphate acyltransferase alpha (AGPAT1, Q99943); Diacylglycerol O-acyltransferase 1 (DGAT1, O75907); Phosphatidate phosphatase LPIN1 (LPIN1, Q14693)

Metabolites
Coenzyme A; DG(20:0/21:0/0:0); Dihydroxyacetone phosphate; Eicosanoyl-CoA; Glycerol 3-phosphate; Heneicosanoyl-CoA; Hydrogen Ion; Isododecanoyl-CoA; LPA(20:0/0:0); NAD; NADH; PA(20:0/21:0); Phosphate; TG(20:0/21:0/i-12:0); Water

References
PMID 18238778, PMID 21873652, PMID 16214399, PMID 8944226, PMID 24549054, PMID 7772607, PMID 14702039, PMID 17974005